EMBL GEMs Escherichia coli O83 H1 str NRG 857C: Putative Transporters
Organism: Escherichia coli O83 H1 str NRG 857C
5 reactions and 4 genes.
The model file names no subsystems; reactions are grouped by the subsystem or pathway that their identifiers have in BiGG, VMH, KEGG or MetaCyc, so a group may be only a fragment of its pathway.

reaction | equation | compartment | EC | gene rule | PMID
GALCTt2r: D-galactarte transport via proton symport, reversible | D-Galactarate [extracellular space] + H+ [extracellular space] ⇌ D-Galactarate [cytosol] + H+ [cytosol] | several | - | YP_006121450.1 | -
GLCRt2r: D-glucarate transport via proton symport, reversible | D-Glucarate [extracellular space] + H+ [extracellular space] ⇌ D-Glucarate [cytosol] + H+ [cytosol] | several | - | YP_006121077.1 or YP_006121450.1 | -
GLUABUTt7: 4-aminobutyrate/glutamate antiport | 4-Aminobutanoate [cytosol] + L-Glutamate [extracellular space] ⇌ L-Glutamate [cytosol] + 4-Aminobutanoate [extracellular space] | several | - | YP_006119832.1 | -
HCINNMt2r: 3-hydroxycinnamic acid transport via proton symport, reversible | 3-hydroxycinnamic acid [extracellular space] + H+ [extracellular space] ⇌ 3-hydroxycinnamic acid [cytosol] + H+ [cytosol] | several | - | - | -
PPPNt2r: 3-phenylpropionate transport via proton symport, reversible | H+ [extracellular space] + Phenylpropanoate [extracellular space] ⇌ H+ [cytosol] + Phenylpropanoate [cytosol] | several | - | YP_006120874.1 | -

Genes: YP_006121450.1, YP_006121077.1, YP_006119832.1, YP_006120874.1